De Novo Triacylglycerol Biosynthesis TG(8:0/i-15:0/i-20:0) (SMP0106620, PW107661)

Organism: Rattus norvegicus
Category: Metabolic

Description:
A triglyceride (TG, triacylglycerol, TAG, or triacylglyceride) is an ester derived from glycerol and three fatty acids. Triglycerides are the main constituents of body fat in humans and other animals, as well as vegetable fat. They are also present in the blood to enable the bidirectional transference of adipose fat and blood glucose from the liver, and are a major component of human skin oils (Wikipedia). De novo biosynthesis of triglycerides is also known as the phosphatidic acid pathway, and it is mainly associated with the liver and adipose tissue. All membrane-localized enzymes are coloured dark green in the image. First, dihydroxyacetone phosphate (or glycerone phosphate) from glycolysis is used by the cytosolic enzyme glycerol-3-phosphate dehydrogenase [NAD(+)] to synthesize sn-glycerol 3-phosphate. Second, the mitochondrial outer membrane enzyme glycerol-3-phosphate acyltransferase esterifies an acyl-group to the sn-1 position of sn-glycerol 3-phosphate to form 1-acyl-sn-glycerol 3-phosphate (lysophosphatidic acid or LPA). The next three steps are localized to the endoplasmic reticulum membrane. The enzyme 1-acyl-sn-glycerol-3-phosphate acyltransferase converts LPA into phosphatidic acid (1,2-diacyl-sn-glycerol 3-phosphate) by esterifying an acyl-group to the sn-2 position of the glycerol backbone. Next, magnesium-dependent phosphatidate phosphatase catalyzes the conversion of phosphatidic acid into diacylglycerol. Last, the enzyme diacylglycerol O-acyltransferase synthesizes triacylglycerol from diacylglycerol and a fatty acyl-CoA.

Proteins:
Glycerol-3-phosphate dehydrogenase [NAD(+)] (Gpd1l, D3ZAP9); Glycerol-3-phosphate acyltransferase 2, mitochondrial (Gpat2, D3ZI76); 1-acylglycerol-3-phosphate O-acyltransferase 1; Lipin 2; Diacylglycerol O-acyltransferase 1 (Dgat1, Q9ERM3)

Metabolites:
Coenzyme A; DG(8:0/i-15:0/0:0); Dihydroxyacetone phosphate; Glycerol 3-phosphate; Hydrogen Ion; Isoeicosanoyl-CoA; Isopentadecanoyl-CoA; LPA(8:0/0:0); NAD; NADH; Octanoyl-CoA; PA(8:0/i-15:0); Phosphate; TG(8:0/i-15:0/i-20:0); Water

Reactions:
1. NADH + Dihydroxyacetone phosphate + Hydrogen Ion => NAD + Glycerol 3-phosphate; enzyme: Glycerol-3-phosphate dehydrogenase [NAD(+)], cytoplasmic (Gpd1l)
2. Octanoyl-CoA + Glycerol 3-phosphate => Coenzyme A + LPA(8:0/0:0); enzyme: Glycerol-3-phosphate acyltransferase 2, mitochondrial (Gpat2)
3. Transport: LPA(8:0/0:0) [Mitochondrial Outer Membrane] => LPA(8:0/0:0) [Endoplasmic Reticulum Membrane]
4. LPA(8:0/0:0) + Isopentadecanoyl-CoA => Coenzyme A + PA(8:0/i-15:0); enzyme: 1-acylglycerol-3-phosphate O-acyltransferase 1
5. Water + PA(8:0/i-15:0) => DG(8:0/i-15:0/0:0) + Phosphate; enzyme: Lipin 2
6. DG(8:0/i-15:0/0:0) + Isoeicosanoyl-CoA => Coenzyme A + TG(8:0/i-15:0/i-20:0); enzyme: Diacylglycerol O-acyltransferase (Dgat1)

Linked pathways:
Glycolysis via Dihydroxyacetone phosphate